MetaCyc:2-carboxy-1,4-naphthoquinol biosynthesis in an organism or community that the file does not name
Subsystem of Model Exported from COBRA Toolbox (emilpaulitz/PCM), a genome-scale metabolic model of an organism or community that the file does not name. It holds 7 reactions.

1. chorismate hydroxymutase (R01717), EC 5.4.4.2
   2 H+, proton + Chorismate <=> Isochorismate  (chloroplast)

2. 2-succinyl-5-enolpyruvyl-6-hydroxy-3-cyclohexene-1-carboxylate synthase (R08165), EC 2.2.1.9
   alpha-Ketoglutarate, 2-Oxoglutarate + 2 H+, proton + Isochorismate => CO2, carbon dioxide + 2-Succinyl-5-enolpyruvyl-6-hydroxy-3-cyclohexene-1-carboxylate  (chloroplast)
   Note: Imported from aragem model, gpr from Uniprot

3. 2-succinyl-6-hydroxy-2,4-cyclohexadiene-1-carboxylate synthase (R08166), EC 4.2.99.20
   2-Succinyl-5-enolpyruvyl-6-hydroxy-3-cyclohexene-1-carboxylate => Pyruvate + H+, proton + (1R,6R)-6-Hydroxy-2-succinylcyclohexa-2,4-diene-1-carboxylate  (chloroplast)
   Note: Imported from aragem model, gpr from Uniprot

4. O-succinylbenzoate:CoA ligase (AMP-forming) (R04030), EC 6.2.1.26
   Adenosine 5-triphosphate + CoA + 3 H+, proton + 2-Succinylbenzoate => Diphosphate, Pyrophosphate + Adenosine 5-monophosphate + 2-Succinylbenzoyl-CoA  (chloroplast)
   Note: Imported from aragem model, gpr from Uniprot

5. 4-(2-carboxyphenyl)-4-oxobutanoyl-CoA dehydratase (cyclizing) (R07263), EC 4.1.3.36
   2-Succinylbenzoyl-CoA => H2O, water + 1,4-Dihydroxy-2-naphthoyl-CoA  (chloroplast)
   Note: Evidence and GPR from Uniprot or BRENDA

6. 1,4-dihydroxy-2-naphthoyl-CoA hydrolase (R07262), EC 3.1.2.28
   H2O, water + 1,4-Dihydroxy-2-naphthoyl-CoA <=> CoA + 4 H+, proton + 1,4-Dihydroxy-2-naphthoate  (chloroplast)
   Genes: unknown gene

7. (1R,6R)-6-hydroxy-2-succinylcyclohexa-2,4-diene-1-carboxylate hydrolyase (2-succinylbenzoate-forming) (R04031), EC 4.2.1.113
   (1R,6R)-6-Hydroxy-2-succinylcyclohexa-2,4-diene-1-carboxylate => H2O, water + 2-Succinylbenzoate  (chloroplast)
   Note: Imported from aragem model, gpr from Uniprot